# Biosynthesis of nucleotide sugars - Burkholderia mallei FMH 23344
KEGG pathway bmaf01250
Organism: Burkholderia mallei FMH 23344 (Prokaryotes > Bacteria > Betaproteobacteria > Burkholderia)
Derived from the reference map by orthology, which does not show that the pathway is active here.
Class: Pathway map

## UDP-MurNAc biosynthesis, Fru-6P => UDP-MurNAc (module M00995, complete in this genome)
1) D-Fructose 6-phosphate => D-Glucosamine 6-phosphate. L-Glutamine + D-Fructose 6-phosphate <=> L-Glutamate + D-Glucosamine 6-phosphate (R00768, EC 2.6.1.16). Catalysed by glutamine---fructose-6-phosphate transaminase (isomerizing): glmS (DM51_2662), DM51_2766, glmS (DM51_2968).
2) D-Glucosamine 6-phosphate => alpha-D-Glucosamine 1-phosphate. alpha-D-Glucosamine 1-phosphate <=> D-Glucosamine 6-phosphate (R02060, EC 5.4.2.10). Catalysed by phosphoglucosamine mutase: glmM (DM51_546).
3) alpha-D-Glucosamine 1-phosphate => N-Acetyl-alpha-D-glucosamine 1-phosphate. Acetyl-CoA + alpha-D-Glucosamine 1-phosphate <=> CoA + N-Acetyl-alpha-D-glucosamine 1-phosphate (R05332, EC 2.3.1.157). Catalysed by bifunctional UDP-N-acetylglucosamine pyrophosphorylase / glucosamine-1-phosphate N-acetyltransferase: glmU (DM51_2969).
4) N-Acetyl-alpha-D-glucosamine 1-phosphate => UDP-N-acetyl-alpha-D-glucosamine. UTP + N-Acetyl-alpha-D-glucosamine 1-phosphate <=> Diphosphate + UDP-N-acetyl-alpha-D-glucosamine (R00416, EC 2.7.7.23). Catalysed by bifunctional UDP-N-acetylglucosamine pyrophosphorylase / glucosamine-1-phosphate N-acetyltransferase: glmU.
5) UDP-N-acetyl-alpha-D-glucosamine => UDP-N-acetyl-3-(1-carboxyvinyl)-D-glucosamine. Phosphoenolpyruvate + UDP-N-acetyl-alpha-D-glucosamine <=> UDP-N-acetyl-3-(1-carboxyvinyl)-D-glucosamine + Orthophosphate (R00660, EC 2.5.1.7). Catalysed by UDP-N-acetylglucosamine 1-carboxyvinyltransferase: murA (DM51_2347), DM51_4898.
6) UDP-N-acetyl-3-(1-carboxyvinyl)-D-glucosamine => UDP-N-acetylmuramate. UDP-N-acetylmuramate + NAD+ <=> UDP-N-acetyl-3-(1-carboxyvinyl)-D-glucosamine + NADH + H+ (R03191, EC 1.3.1.98). Catalysed by UDP-N-acetylmuramate dehydrogenase: murB (DM51_167). Alternatively: UDP-N-acetylmuramate + NADP+ <=> UDP-N-acetyl-3-(1-carboxyvinyl)-D-glucosamine + NADPH + H+ (R03192, EC 1.3.1.98). Catalysed by UDP-N-acetylmuramate dehydrogenase: murB.

## ADP-LDmanHep biosynthesis, sedoheptulose-7P => ADP-LDmanHep (module M00064, complete in this genome)
1) Sedoheptulose 7-phosphate <=> D-glycero-beta-D-manno-Heptose 7-phosphate (R05645, EC 5.3.1.28). Catalysed by D-sedoheptulose 7-phosphate isomerase: gmhA (DM51_1936), DM51_2423.
2) D-glycero-beta-D-manno-Heptose 7-phosphate => D-glycero-beta-D-manno-Heptose 1,7-bisphosphate. ATP + D-glycero-beta-D-manno-Heptose 7-phosphate <=> ADP + D-glycero-beta-D-manno-Heptose 1,7-bisphosphate (R05646, EC 2.7.1.167). Catalysed by D-glycero-beta-D-manno-heptose-7-phosphate kinase: rfaE1 (DM51_217).
3) D-glycero-beta-D-manno-Heptose 1,7-bisphosphate => D-glycero-beta-D-manno-Heptose 1-phosphate. D-glycero-beta-D-manno-Heptose 1,7-bisphosphate + H2O <=> D-glycero-beta-D-manno-Heptose 1-phosphate + Orthophosphate (R05647, EC 3.1.3.82). Catalysed by D-glycero-D-manno-heptose 1,7-bisphosphate phosphatase: gmhB (DM51_1934), DM51_21, DM51_3670.
4) D-glycero-beta-D-manno-Heptose 1-phosphate => ADP-D-glycero-beta-D-manno-heptose. ATP + D-glycero-beta-D-manno-Heptose 1-phosphate <=> Diphosphate + ADP-D-glycero-beta-D-manno-heptose (R05644, EC 2.7.7.70). Catalysed by D-glycero-beta-D-manno-heptose 1-phosphate adenylyltransferase: rfaE2 (DM51_3051).
5) ADP-D-glycero-beta-D-manno-heptose <=> ADP-L-glycero-beta-D-manno-heptose (R05176, EC 5.1.3.20). Catalysed by ADP-L-glycero-D-manno-heptose 6-epimerase: rfaD (DM51_216).

## CMP-KDO biosynthesis, ribulose-5P => CMP-KDO (module M00063, complete in this genome)
1) D-Ribulose 5-phosphate => D-Arabinose 5-phosphate. D-Arabinose 5-phosphate <=> D-Ribulose 5-phosphate (R01530, EC 5.3.1.13). Catalysed by arabinose-5-phosphate isomerase: DM51_2699.
2) D-Arabinose 5-phosphate => 3-Deoxy-D-manno-octulosonate 8-phosphate. 3-Deoxy-D-manno-octulosonate 8-phosphate + Orthophosphate <=> Phosphoenolpyruvate + D-Arabinose 5-phosphate + H2O (R03254, EC 2.5.1.55). Catalysed by 2-dehydro-3-deoxyphosphooctonate aldolase (KDO 8-P synthase): kdsA (DM51_1377).
3) 3-Deoxy-D-manno-octulosonate 8-phosphate => 3-Deoxy-D-manno-octulosonate. 3-Deoxy-D-manno-octulosonate 8-phosphate + H2O <=> 3-Deoxy-D-manno-octulosonate + Orthophosphate (R03350, EC 3.1.3.45). Catalysed by 3-deoxy-D-manno-octulosonate 8-phosphate phosphatase (KDO 8-P phosphatase): DM51_2700.
4) 3-Deoxy-D-manno-octulosonate => CMP-3-deoxy-D-manno-octulosonate. CTP + 3-Deoxy-D-manno-octulosonate <=> Diphosphate + CMP-3-deoxy-D-manno-octulosonate (R03351, EC 2.7.7.38). Catalysed by 3-deoxy-manno-octulosonate cytidylyltransferase (CMP-KDO synthetase): kdsB (DM51_1916).

## dTDP-L-Rha biosynthesis, Glc-1P => dTDP-L-Rha (module M00793, complete in this genome)
1) D-Glucose 1-phosphate => dTDP-glucose. dTTP + D-Glucose 1-phosphate <=> Diphosphate + dTDP-glucose (R02328, EC 2.7.7.24). Catalysed by glucose-1-phosphate thymidylyltransferase: rfbA (DM51_1659).
2) dTDP-glucose => dTDP-4-oxo-6-deoxy-D-glucose. dTDP-glucose <=> dTDP-4-oxo-6-deoxy-D-glucose + H2O (R06513, EC 4.2.1.46). Catalysed by dTDP-glucose 4,6-dehydratase: rfbB (DM51_1660).
3) dTDP-4-oxo-6-deoxy-D-glucose <=> dTDP-4-dehydro-beta-L-rhamnose (R06514, EC 5.1.3.13). Catalysed by dTDP-4-dehydrorhamnose 3,5-epimerase: rfbC (DM51_1658).
4) dTDP-4-dehydro-beta-L-rhamnose => dTDP-L-rhamnose. dTDP-L-rhamnose + NADP+ <=> dTDP-4-dehydro-beta-L-rhamnose + NADPH + H+ (R02777, EC 1.1.1.133). Catalysed by dTDP-4-dehydrorhamnose reductase: rfbD (DM51_1657).

## GDP-DDmanHep biosynthesis, sedoheptulose-7P => GDP-DDmanHep (module M01028, complete in this genome)
1) Sedoheptulose 7-phosphate <=> D-glycero-alpha-D-manno-Heptose 7-phosphate (R09769, EC 5.3.1.28). Catalysed by D-sedoheptulose 7-phosphate isomerase: gmhA, DM51_2423.
2) D-glycero-alpha-D-manno-Heptose 7-phosphate => D-glycero-alpha-D-manno-Heptose 1,7-bisphosphate. D-glycero-alpha-D-manno-Heptose 7-phosphate + ATP <=> D-glycero-alpha-D-manno-Heptose 1,7-bisphosphate + ADP (R09770, EC 2.7.1.168). Catalysed by D-glycero-alpha-D-manno-heptose-7-phosphate kinase: DM51_1937.
3) D-glycero-alpha-D-manno-Heptose 1,7-bisphosphate => D-glycero-alpha-D-manno-Heptose 1-phosphate. D-glycero-alpha-D-manno-Heptose 1,7-bisphosphate + H2O <=> D-glycero-alpha-D-manno-Heptose 1-phosphate + Orthophosphate (R09771, EC 3.1.3.83). Catalysed by D-glycero-D-manno-heptose 1,7-bisphosphate phosphatase: gmhB, DM51_21, DM51_3670.
4) D-glycero-alpha-D-manno-Heptose 1-phosphate => GDP-D-glycero-alpha-D-manno-heptose. D-glycero-alpha-D-manno-Heptose 1-phosphate + GTP <=> GDP-D-glycero-alpha-D-manno-heptose + Diphosphate (R09772, EC 2.7.7.71). Catalysed by D-glycero-alpha-D-manno-heptose 1-phosphate guanylyltransferase: DM51_1935.

## UDP-MurNAc biosynthesis, anhMurNAc => UDP-MurNAc (module M00996, complete in this genome)
1) 1,6-Anhydro-N-acetyl-beta-muramate => N-Acetylmuramic acid 6-phosphate. ATP + 1,6-Anhydro-N-acetyl-beta-muramate + H2O <=> ADP + N-Acetylmuramic acid 6-phosphate (R12755, EC 2.7.1.170). Catalysed by anhydro-N-acetylmuramic acid kinase: DM51_1988.
2) N-Acetylmuramic acid 6-phosphate => N-Acetylmuramate. N-Acetylmuramic acid 6-phosphate + H2O <=> N-Acetylmuramate + Orthophosphate (R11785, EC 3.1.3.105). Catalysed by N-acetyl-D-muramate 6-phosphate phosphatase: gph (DM51_232).
3) N-Acetylmuramate => N-Acetylmuramic acid alpha-1-phosphate. N-Acetylmuramate + ATP <=> N-Acetylmuramic acid alpha-1-phosphate + ADP (R11024, EC 2.7.1.221). Catalysed by N-acetylmuramate 1-kinase: DM51_12.
4) N-Acetylmuramic acid alpha-1-phosphate => UDP-N-acetylmuramate. N-Acetylmuramic acid alpha-1-phosphate + UTP <=> UDP-N-acetylmuramate + Diphosphate (R11025, EC 2.7.7.99). Catalysed by N-acetyl-alpha-D-muramate 1-phosphate uridylyltransferase: DM51_11.

## UDP-Glc biosynthesis, Glc => UDP-Glc (module M00549, complete in this genome)
1) alpha-D-Glucose => alpha-D-Glucose 6-phosphate. ATP + alpha-D-Glucose <=> ADP + alpha-D-Glucose 6-phosphate (R01786, EC 2.7.1.2). Catalysed by glucokinase: glk (DM51_1788).
2) alpha-D-Glucose 6-phosphate => D-Glucose 1-phosphate. D-Glucose 1-phosphate <=> alpha-D-Glucose 6-phosphate (R00959, EC 5.4.2.2). Catalysed by phosphomannomutase / phosphoglucomutase: DM51_1841.
3) D-Glucose 1-phosphate => UDP-glucose. UTP + D-Glucose 1-phosphate <=> Diphosphate + UDP-glucose (R00289, EC 2.7.7.9). Catalysed by UTP--glucose-1-phosphate uridylyltransferase: galU (DM51_3397), galU (DM51_681).

## GDP-Man biosynthesis, Fru-6P => GDP-Man (module M01000, complete in this genome)
1) D-Fructose 6-phosphate <=> D-Mannose 6-phosphate. D-Mannose 6-phosphate <=> D-Fructose 6-phosphate (R00772, EC 5.3.1.8). Catalysed by mannose-6-phosphate isomerase: DM51_4010; mannose-1-phosphate guanylyltransferase / mannose-6-phosphate isomerase: DM51_1952, DM51_3014, DM51_4011.
2) D-Mannose 6-phosphate <=> D-Mannose 1-phosphate (R01818, EC 5.4.2.8). Catalysed by phosphomannomutase / phosphoglucomutase: DM51_1841.
3) D-Mannose 1-phosphate => GDP-mannose. GTP + D-Mannose 1-phosphate <=> Diphosphate + GDP-mannose (R00885, EC 2.7.7.13). Catalysed by mannose-1-phosphate guanylyltransferase / mannose-6-phosphate isomerase: DM51_1952, DM51_3014, DM51_4011.

## GDP-D-Rha biosynthesis, GDP-Man => GDP-D-Rha (module M01018, complete in this genome)
1) GDP-mannose => GDP-4-dehydro-6-deoxy-D-mannose. GDP-mannose <=> GDP-4-dehydro-6-deoxy-D-mannose + H2O (R00888, EC 4.2.1.47). Catalysed by GDPmannose 4,6-dehydratase: gmd (DM51_3405).
2) GDP-4-dehydro-6-deoxy-D-mannose => GDP-6-deoxy-D-mannose. GDP-6-deoxy-D-mannose + NAD+ <=> GDP-4-dehydro-6-deoxy-D-mannose + NADH + H+ (R03397, EC 1.1.1.281). Catalysed by GDP-4-dehydro-6-deoxy-D-mannose reductase: DM51_1938. Alternatively: GDP-6-deoxy-D-mannose + NADP+ <=> GDP-4-dehydro-6-deoxy-D-mannose + NADPH + H+ (R03399, EC 1.1.1.281). Catalysed by GDP-4-dehydro-6-deoxy-D-mannose reductase: DM51_1938.

## GDP-6-deoxy-Tal biosynthesis, GDP-Man => GDP-6-deoxy-Tal (module M01019, complete in this genome)
1) GDP-mannose => GDP-4-dehydro-6-deoxy-D-mannose. Reaction R00888 (gmd), as in step 1 of module M01018.
2) GDP-4-dehydro-6-deoxy-D-mannose => GDP-6-deoxy-D-talose. GDP-6-deoxy-D-talose + NAD+ <=> GDP-4-dehydro-6-deoxy-D-mannose + NADH + H+ (R03396, EC 1.1.1.135). Catalysed by GDP-6-deoxy-D-talose 4-dehydrogenase: DM51_3407. Alternatively: GDP-6-deoxy-D-talose + NADP+ <=> GDP-4-dehydro-6-deoxy-D-mannose + NADPH + H+ (R03398, EC 1.1.1.135). Catalysed by GDP-6-deoxy-D-talose 4-dehydrogenase: DM51_3407.

## UDP-Xyl/L-Ara biosynthesis, UDP-Glc => UDP-Xyl => UDP-L-Ala (module M00997, partly present)
1) UDP-glucose => UDP-glucuronate. UDP-glucose + H2O + 2 NAD+ <=> UDP-glucuronate + 2 NADH + 2 H+ (R00286, EC 1.1.1.22). Catalysed by UDPglucose 6-dehydrogenase: DM51_218.
2) UDP-glucuronate => UDP-D-xylose. UDP-glucuronate <=> UDP-D-xylose + CO2 (R01384, EC 4.1.1.35). Catalysed by UDP-glucuronate decarboxylase: DM51_3658.
3) UDP-D-xylose <=> UDP-L-arabinose. Reaction R01473. No gene is listed for this step.

## Further reactions
- CDP-4-dehydro-6-deoxy-D-glucose => CDP-4-dehydro-3,6-dideoxy-D-glucose. CDP-4-dehydro-3,6-dideoxy-D-glucose + NAD+ + H2O <=> CDP-4-dehydro-6-deoxy-D-glucose + NADH + H+ (R03391, EC 1.17.1.1). Catalysed by CDP-4-dehydro-6-deoxyglucose reductase, E3: DM51_1636.
- CDP-4-dehydro-6-deoxy-D-glucose => CDP-4-dehydro-3,6-dideoxy-D-glucose. CDP-4-dehydro-3,6-dideoxy-D-glucose + NADP+ + H2O <=> CDP-4-dehydro-6-deoxy-D-glucose + NADPH + H+ (R03392, EC 1.17.1.1). Catalysed by CDP-4-dehydro-6-deoxyglucose reductase, E3: DM51_1636.
- dTDP-4-oxo-6-deoxy-D-glucose => dTDP-4-amino-4,6-dideoxy-D-glucose. dTDP-4-amino-4,6-dideoxy-D-glucose + 2-Oxoglutarate <=> dTDP-4-oxo-6-deoxy-D-glucose + L-Glutamate (R02773, EC 2.6.1.33). Catalysed by dTDP-4-amino-4,6-dideoxy-D-glucose transaminase: DM51_2494.
- UDP-glucose <=> UDP-alpha-D-galactose (R00291, EC 5.1.3.2). Catalysed by UDP-glucose 4-epimerase: galE (DM51_1845).
- dTDP-6-deoxy-beta-L-talose <=> dTDP-L-rhamnose (R10279, EC 5.1.3.25). Catalysed by dTDP-L-rhamnose 4-epimerase: DM51_1653.
- alpha-D-Glucose 6-phosphate <=> D-Fructose 6-phosphate (R13199, EC 5.3.1.9). Catalysed by glucose-6-phosphate isomerase: DM51_1160.
- N-Acetyl-D-glucosamine => N-Acetyl-alpha-D-glucosamine 1-phosphate. N-Acetyl-D-glucosamine + ATP <=> N-Acetyl-alpha-D-glucosamine 1-phosphate + ADP (R08968, EC 2.7.1.162, 2.7.1.-). Catalysed by N-acetylmuramate 1-kinase: DM51_12.
- D-Fructose => D-Fructose 6-phosphate. ATP + D-Fructose <=> ADP + D-Fructose 6-phosphate (R00760, EC 2.7.1.4). Catalysed by fructokinase: DM51_126, DM51_2976.

## Modules complete in this genome
- CMP-KDO biosynthesis, ribulose-5P => CMP-KDO (M00063)
- ADP-LDmanHep biosynthesis, sedoheptulose-7P => ADP-LDmanHep (M00064)
- UDP-Glc biosynthesis, Glc => UDP-Glc (M00549)
- dTDP-L-Rha biosynthesis, Glc-1P => dTDP-L-Rha (M00793)
- UDP-GlcNAc biosynthesis, prokaryotes, Fru-6P => UDP-GlcNAc (M00909)
- UDP-MurNAc biosynthesis, Fru-6P => UDP-MurNAc (M00995)
- GDP-DDmanHep biosynthesis, sedoheptulose-7P => GDP-DDmanHep (M01028)
- UDP-MurNAc biosynthesis, anhMurNAc => UDP-MurNAc (M00996)
- GDP-Man biosynthesis, Fru-6P => GDP-Man (M01000)
- GDP-D-Rha biosynthesis, GDP-Man => GDP-D-Rha (M01018)
- GDP-6-deoxy-Tal biosynthesis, GDP-Man => GDP-6-deoxy-Tal (M01019)
